# Sulfur cycle - Maribacter hydrothermalis
KEGG pathway mart01320
Organism: Maribacter hydrothermalis (Prokaryotes > Bacteria > Bacteroidota > Maribacter)
The steps and any description are KEGG's general ones. This genome's genes are matched to them by orthology.
Class: Pathway map

[Assimilatory sulfate reduction, sulfate => H2S (module M00176, partly present)]
(1) Sulfate => Adenylyl sulfate. ATP + Sulfate <=> Diphosphate + Adenylyl sulfate (R00529, EC 2.7.7.4). Catalysed by sulfate adenylyltransferase subunit 1: BTR34_04415; sulfate adenylyltransferase subunit 2: BTR34_04420.
(2) Adenylyl sulfate => 3'-Phosphoadenylyl sulfate. Reaction R00509. No gene is listed for this step.
(3) 3'-Phosphoadenylyl sulfate => Sulfite. Thioredoxin + 3'-Phosphoadenylyl sulfate <=> Thioredoxin disulfide + Sulfite + Adenosine 3',5'-bisphosphate (R02021, EC 1.8.4.8). Catalysed by phosphoadenosine phosphosulfate reductase: BTR34_04425.
(4) Sulfite => Hydrogen sulfide. Hydrogen sulfide + 3 NADP+ + 3 H2O <=> Sulfite + 3 NADPH + 3 H+ (R00858, EC 1.8.1.2). Catalysed by sulfite reductase (NADPH) flavoprotein alpha-component: BTR34_15500. Alternatively: Hydrogen sulfide + 6 Oxidized ferredoxin + 3 H2O <=> Sulfite + 6 Reduced ferredoxin + 6 H+ (R00859, EC 1.8.7.1). Catalysed by sulfite reductase (ferredoxin): BTR34_04410.

[Further reactions]
  Thiosulfate => Tetrathionate. 2 Thiosulfate + 2 Ferricytochrome c <=> Tetrathionate + 2 Ferrocytochrome c (R00029, EC 1.8.2.2). Catalysed by thiosulfate dehydrogenase: BTR34_01410.
